anandamide biosynthesis I in an organism or community that the file does not name
Subsystem of filtered-Reactions.tbl (DriesClose/Validation-PaRMMoSaHN), a genome-scale metabolic model of an organism or community that the file does not name. It holds 5 reactions and 1 gene.

1. sn-Glycero-3-phosphocholine glycerophosphohydrolase (rxn00758_c0), EC 3.1.4.46
   H2O + Glycerophosphocholine → H+ + Glycerol-3-phosphate + Choline  (cytosol)
   Genes: KMAKEL_04495

2. 1-(sn-glycero-3-phospho)-1D-myo-inositol glycerophosphohydrolase (rxn00889_c0), EC 3.1.4.46
   H2O + sn-glycero-3-Phospho-1-inositol → H+ + Glycerol-3-phosphate + L-Inositol  (cytosol)
   Genes: KMAKEL_04495

3. sn-Glycero-3-phosphoethanolamine glycerophosphohydrolase (rxn01073_c0), EC 3.1.4.46
   H2O + Glycerophosphoethanolamine → H+ + Glycerol-3-phosphate + Aminoethanol  (cytosol)
   Genes: KMAKEL_04495

4. Glycerophosphodiester phosphodiesterase (Glycerophosphoserine) (rxn08668_c0), EC 3.1.4.46
   H2O + Glycerophosphoserine → H+ + L-Serine + Glycerol-3-phosphate  (cytosol)
   Genes: KMAKEL_04495

5. Glycerophosphodiester phosphodiesterase (Glycerophosphoglycerol) (rxn08669_c0), EC 3.1.4.46
   H2O + Glycerophosphoglycerol → H+ + Glycerol-3-phosphate + Glycerol  (cytosol)
   Genes: KMAKEL_04495